A KEGG organism pathway
Organism: Listeria monocytogenes SLCC2755 (serotype 1/2b) (Prokaryotes > Bacteria > Bacilli > Listeria)
The steps and any description are KEGG's general ones. This genome's genes are matched to them by orthology.

Reactions:
3-Oxopropanoate => Acetyl-CoA. 3-Oxopropanoate + CoA + NAD+ <=> Acetyl-CoA + CO2 + NADH + H+ (R00705, EC 1.2.1.18, 1.2.1.27). Catalysed by malonate-semialdehyde dehydrogenase (acetylating) / methylmalonate-semialdehyde dehydrogenase: iolA (LMOSLCC2755_0381).
3-Oxopropanoate => Acetyl-CoA. 3-Oxopropanoate + CoA + NADP+ <=> Acetyl-CoA + CO2 + NADPH + H+ (R00706, EC 1.2.1.18). Catalysed by malonate-semialdehyde dehydrogenase (acetylating) / methylmalonate-semialdehyde dehydrogenase: iolA.
beta-Alanine => Pantothenate. ATP + (R)-Pantoate + beta-Alanine <=> AMP + Diphosphate + Pantothenate (R02473, EC 6.3.2.1). Catalysed by pantoate--beta-alanine ligase: panC (LMOSLCC2755_1961).
L-Aspartate => beta-Alanine. L-Aspartate <=> beta-Alanine + CO2 (R00489, EC 4.1.1.11, 4.1.1.15). Catalysed by aspartate 1-decarboxylase: panD (LMOSLCC2755_1960); glutamate decarboxylase: LMOSLCC2755_0452, gadG (LMOSLCC2755_2368), gadB (LMOSLCC2755_2437).

Compounds on the reference map, across all species:
Acetyl-CoA; L-Aspartate; Malonyl-CoA; beta-Alanine; Propanoyl-CoA; Uracil; L-Histidine; 3-Oxopropanoate; Spermidine; 4-Aminobutanoate; Malonate; Carnosine; 5,6-Dihydrouracil; 4-Aminobutyraldehyde; Spermine; Propynoate; Pantothenate; Propenoyl-CoA; 1,3-Diaminopropane; 3-Hydroxypropanoate; N-Acetyl-beta-alanine; beta-Alanyl-N(pi)-methyl-L-histidine; beta-Alanyl-CoA; 3-Ureidopropionate; D-4'-Phosphopantothenate; Quinolinate; beta-Alanyl-L-arginine; beta-Alanyl-L-lysine; 3-Aminopropanal; 3-Hydroxypropionyl-CoA; beta-Nitropropanoate; 3-Aminopropiononitrile

Name of this pathway: beta-Alanine metabolism - Listeria monocytogenes SLCC2755 (serotype 1/2b)
KEGG pathway lmw00410
Class: Metabolism > Metabolism of other amino acids

Related pathways:
Fatty acid biosynthesis; Pyrimidine metabolism; Alanine, aspartate and glutamate metabolism; Arginine and proline metabolism; Cyanoamino acid metabolism; Propanoate metabolism; Pantothenate and CoA biosynthesis
